L-arginine degradation VI (arginase 2 pathway) in Faecalibacterium taiwanense
Subsystem of faecalibacterium_taiwanense (brovolia/bacmodel), a genome-scale metabolic model of Faecalibacterium taiwanense. It holds 6 reactions and 1 gene.

1. trans-4-Hydroxy-L-proline:NAD+ 5-oxidoreductase, EC 1.5.1.2
   NAD + trans-4-Hydroxy-L-proline -> 2 H+ + NADH + 3-Hydroxy-L-1-pyrroline-5-carboxylate  (cytosol)
   Genes: scaffold7_size177181_59
   KEGG R03291; MetaNetX MNXR100698

2. trans-4-Hydroxy-L-proline:NADP+ 5-oxidoreductase, EC 1.5.1.2
   NADP + trans-4-Hydroxy-L-proline -> 2 H+ + NADPH + 3-Hydroxy-L-1-pyrroline-5-carboxylate  (cytosol)
   Genes: scaffold7_size177181_59
   KEGG R03293; MetaNetX MNXR100699

3. L-glutamate 5-semialdehyde dehydratase (spontaneous)
   L-Glutamate5-semialdehyde -> H2O + H+ + 1-Pyrroline-5-carboxylate  (cytosol)
   KEGG R03314; MetaNetX MNXR99897

4. L-Proline:NAD+ 5-oxidoreductase, EC 1.5.1.2
   2 H+ + NADH + 1-Pyrroline-5-carboxylate -> NAD + L-Proline  (cytosol)
   Genes: scaffold7_size177181_59
   KEGG R01248; MetaNetX MNXR102303

5. proline oxidase, EC 1.5.1.2
   L-Proline + Ubiquinone-8 -> H+ + 1-Pyrroline-5-carboxylate + Ubiquinol-8  (cytosol)
   Genes: scaffold7_size177181_59

6. L-Proline:NADP+ 5-oxidoreductase, EC 1.5.1.2
   2 H+ + NADPH + 1-Pyrroline-5-carboxylate -> NADP + L-Proline  (cytosol)
   Genes: scaffold7_size177181_59
   KEGG R01251; MetaNetX MNXR102302